One subsystem of Leptolyngbya_sp.O-77 (paromita98/RECONSTRUCTION-OF-GENOME-SCALE-METABOLIC-MODEL), a genome-scale metabolic model of an organism or community that the file does not name: 6 reactions and 8 genes.

1. Ferrocytochrome-c:oxygen oxidoreductase, EC 1.9.3.1
   4 H+ + O2 + 4 Cytochrome c2+ → 2 H2O + 4 Cytochrome c3+  (cytosol)
   Genes: (NZ_AP017367_1_4740936_4740310 or NZ_AP017367_1_5389535_5390110) and (NZ_AP017367_1_4742775_4741126 or NZ_AP017367_1_5387794_5389458) and (NZ_AP017367_1_4743956_4742877 or NZ_AP017367_1_5386787_5387647)

2. Ferredoxin:NADP+ oxidoreductase, EC 1.18.1.2, 1.6.7.1
   H+ + NADP + 2 Reducedferredoxin → NADPH + 2 Oxidizedferredoxin  (cytosol)
   Genes: NZ_AP017367_1_2258868_2260118

3. Plastoquinol:oxidized-plastocyanin oxidoreductase, EC 7.1.1.6, 1.10.9.1
   Plastoquinol-1 + 2 Oxidized plastocyanin → 2 H+ + 2 Reduced plastocyanin + Plastoquinone-1  (cytosol)
   Genes: NZ_AP017367_1_3890534_3891073

4. Plastoquinol:oxidized-plastocyanin oxidoreductase, EC 7.1.1.6, 1.10.9.1
   2 Oxidized plastocyanin + Plastoquinol-9 → 2 H+ + 2 Reduced plastocyanin + Plastoquinone A  (cytosol)
   Genes: NZ_AP017367_1_3890534_3891073

5. plastoquinol-plastocyanin reductase, EC 7.1.1.6, 1.10.9.1
   2 H+ [cytosol] + 2 Oxidized-Plastocyanins [cytosol] + (all-E)-2,3-dimethyl-5-(3,7,11,15,19,23,27,31,35-nonamethyl-2,6,10,14,18,22,26,30,34-hexatricontanonaenyl)-1,4-benzenediol [cytosol] → 4 H+ [extracellular space] + (all-E)-2,3-dimethyl-5-(3,7,11,15,19,23,27,31,35-nonamethyl-2,6,10,14,18,22,26,30,34-hexatricontanonaenyl)-2,5-cyclohexadiene-1-4-dione [cytosol] + 2 Plastocyanin-Reduced [cytosol]
   Genes: NZ_AP017367_1_3890534_3891073

6. plastoquinol-plastocyanin reductase, EC 7.1.1.6, 1.10.9.1
   2 Oxidized-Plastocyanins + plastoquinol A → 4 H+ + Plastoquinone A + 2 Plastocyanin-Reduced  (cytosol)
   Genes: NZ_AP017367_1_3890534_3891073

Subsystem: NADPH to cytochrome c oxidase via plastocyanin